One subsystem of Path2Models BMID000000141376, a genome-scale metabolic model of Phenylobacterium zucineum (strain HLK1): 15 reactions and 12 genes.
The model assigns no subsystems; reactions are grouped by the KEGG pathway of their KEGG reaction, so a group may be only a fragment of its pathway. Arrows are two-way because the pipeline did not curate directions.

1. D-glycero-beta-D-manno-heptose 1,7-bisphosphate 7-phosphohydrolase, EC 3.1.3.82
   D-glycero-beta-D-manno-heptose 1,7-bisphosphate + H2O ⇌ D-glycero-beta-D-manno-heptose 1-phosphate + phosphate  (intracellular)
   Genes: PHZ_c3346
   KEGG R05647

2. ATP:D-glycero-beta-D-manno-heptose 1-phosphate adenylyltransferase, EC 2.7.7.70
   H(+) + D-glycero-beta-D-manno-heptose 1-phosphate + ATP ⇌ diphosphate(3-) + ADP-D-glycero-D-manno-heptose(2-)  (intracellular)
   Genes: PHZ_c1625
   KEGG R05644

3. ADP-D-glycero-D-manno-heptose 6-epimerase, EC 5.1.3.20
   ADP-D-glycero-D-manno-heptose(2-) ⇌ ADP-L-glycero-beta-D-manno-heptose  (intracellular)
   Genes: PHZ_c1624
   KEGG R05176

4. CTP:3-deoxy-D-manno-octulosonate cytidylyltransferase, EC 2.7.7.38
   H(+) + diphosphate(3-) + CMP-3-deoxy-D-manno-octulosonate ⇌ CTP(3-) + 3-deoxy-D-manno-octulosonate  (intracellular)
   Genes: PHZ_c0361
   KEGG R03351

5. ATP:D-glycero-beta-D-manno-heptose 7-phosphate 1-phosphotransferase, EC 2.7.1.167
   H(+) + D-glycero-beta-D-manno-heptose 1,7-bisphosphate + ADP ⇌ D-glycero-beta-D-manno-heptose 7-phosphate + ATP  (intracellular)
   Genes: PHZ_c1625
   KEGG R05646

6. R05146, EC 2.3.1.-
   (KDO)2-(lauroyl)-lipid IVA + holo-[acyl-carrier protein] ⇌ a dodecanoyl-[acp] + (KDO)2-lipid IVA  (intracellular)
   Genes: PHZ_c2946
   KEGG R05146

7. CMP-3-deoxy-D-manno-oct-2-ulosonate:(KDO)-lipid IVA 3-deoxy-D-manno-oct-2-ulosonate transferase, EC 2.4.99.13
   H(+) + CMP + (KDO)2-lipid IVA ⇌ (KDO)-lipid IVA + CMP-3-deoxy-D-manno-octulosonate  (intracellular)
   Genes: PHZ_c0512
   KEGG R05074, R06285

8. CMP-3-deoxy-D-manno-oct-2-ulosonate:lipid IVA 3-deoxy-D-manno-oct-2-ulosonate transferase, EC 2.4.99.12
   H(+) + (KDO)-lipid IVA + CMP ⇌ lipid IVA(4-) + CMP-3-deoxy-D-manno-octulosonate  (intracellular)
   Genes: PHZ_c0512
   KEGG R04658

9. ATP:2,3,2',3'-tetrakis(3-hydroxytetradecanoyl)-D-glucosaminyl-beta-D-1,6-glucosaminyl-alpha-phosphate 4-O'-phosphotransferase, EC 2.7.1.130
   H(+) + lipid IVA(4-) + ADP ⇌ lipid A disaccharide + ATP  (intracellular)
   Genes: PHZ_c0511
   KEGG R04657

10. UDP-2,3-bis(3-hydroxytetradecanoyl)glucosamine:2,3-bis-(3-hydroxytetradecanoyl)-alpha-D-glucosaminyl-1-phosphate 2,3-bis(3-hydroxytetradecanoyl)-glucosaminyltransferase, EC 2.4.1.182
   H(+) + lipid A disaccharide + UDP ⇌ UDP-2,3-bis(3-hydroxytetradecanoyl)-D-glucosamine(2-) + lipid X(2-)  (intracellular)
   Genes: PHZ_c1766
   KEGG R04606

11. (3R)-3-hydroxymyristoyl-[acyl-carrier protein]:UDP-3-O-[(3R)-3-hydroxymyristoyl]-alpha-D-glucosamine N-acetyltransferase, EC 2.3.1.191
   UDP-2,3-bis(3-hydroxytetradecanoyl)-D-glucosamine(2-) + holo-[acyl-carrier protein] ⇌ (3R)-3-Hydroxytetradecanoyl-[acyl-carrier protein] + UDP-3-O-[(3R)-3-hydroxytetradecanoyl]-D-glucosamine(1-)  (intracellular)
   Genes: PHZ_c1770
   KEGG R04550

12. (R)-3-Hydroxytetradecanoly-[acyl-carrier-protein]:UDP-N-acetyl-glucosamine 3-O-(3-hydroxytetradecanoyl)transferase, EC 2.3.1.129
   UDP-3-O-[(3R)-3-hydroxytetradecanoyl]-N-acetyl-alpha-D-glucosamine + holo-[acyl-carrier protein] ⇌ (3R)-3-Hydroxytetradecanoyl-[acyl-carrier protein] + UDP-N-acetyl-alpha-D-glucosamine(2-)  (intracellular)
   Genes: PHZ_c1768
   KEGG R04567

13. UDP-3-O-[(3R)-3-hydroxymyristoyl]-N-acetylglucosamine amidohydrolase, EC 3.5.1.108
   H2O + UDP-3-O-[(3R)-3-hydroxytetradecanoyl]-N-acetyl-alpha-D-glucosamine ⇌ UDP-3-O-[(3R)-3-hydroxytetradecanoyl]-D-glucosamine(1-) + acetate  (intracellular)
   Genes: PHZ_c2312
   KEGG R04587

14. phosphoenolpyruvate:D-arabinose-5-phosphate C-(1-carboxyvinyl)transferase (phosphate-hydrolysing, 2-carboxy-2-oxoethyl-forming), EC 2.5.1.55, 4.1.2.16
   D-arabinose 5-phosphate + H2O + phosphoenolpyruvate ⇌ 8-phosphonato-3-deoxy-D-manno-oct-2-ulosonate(3-) + phosphate  (intracellular)
   Genes: PHZ_c1626
   KEGG R03254

15. D-glycero-alpha-D-manno-heptose 1,7-bisphosphate 7-phosphohydrolase, EC 3.1.3.83
   H2O + D-glycero-alpha-D-manno-heptose 1,7-bisphosphate ⇌ D-glycero-alpha-D-manno-heptose 1-phosphate + phosphate  (intracellular)
   Genes: PHZ_c3346
   KEGG R09771

Subsystem: Lipopolysaccharide biosynthesis